One subsystem of AGORA2 Escherichia coli KTE72, a genome-scale metabolic model of Escherichia coli KTE72, version 2.01: 34 reactions and 42 genes.

reaction | equation | compartment | EC | gene rule | PMID
2-Aryl-2-methylmalonate carboxy-lyase | 2-Aryl-2-methylmalonate + H+ <=> 2-Arylpropionate + CO2 | cytosol | - | WP_001283513.1 or A1UG_RS08895 | -
alcophosphamide:NAD+ oxidoreductase | Aldophosphamide + H+ + NADH <=> Alcophosphamide + NAD+ | cytosol | - | WP_001058819.1 or A1UG_RS17850 or A1UG_RS01995 or WP_000234751.1 or WP_001519241.1 or A1UG_RS19280 or WP_000737378.1 or A1UG_RS21065 or A1UG_RS14560 or A1UG_RS13690 or A1UG_RS00490 | -
2-carboxybenzaldehyde dehydrogenase | H2O + NAD+ + o-Formylbenzoic acid <=> 2 H+ + NADH + Phthalate | cytosol | - | WP_000799949.1 or WP_001289178.1 or A1UG_RS02780 | -
Cyclohexylamine:oxygen oxidoreductase (deaminating) | Cyclohexylamine + H2O + O2 => Cyclohexanone + Hydrogen peroxide + Ammonium | cytosol | - | A1UG_RS07795 or WP_001094477.1 | -
cis-3-Chloro-2-propene-1-ol:NAD+ oxidoreductase | cis-3-Chloro-2-propene-1-ol + NAD+ <=> cis-3-Chloroallyl aldehyde + H+ + NADH | cytosol | - | A1UG_RS01995 or WP_001058819.1 or A1UG_RS17850 or A1UG_RS14560 or A1UG_RS00490 or A1UG_RS13690 or A1UG_RS21065 or WP_000737378.1 or A1UG_RS19280 or WP_000234751.1 or WP_001519241.1 | -
Cephalosporin-C acetylhdrolase | Cephalosporin C + H2O <=> Acetate + Deacetylcephalosporin C + H+ | cytosol | - | WP_001298606.1 | -
Malonyl-CoA:3,4-dichloroaniline N-malonyltransferase | 3,4-Dichloroaniline + Malonyl-CoA <=> N-(3,4-Dichlorophenyl)-malonamate + CoA | cytosol | - | WP_000187876.1 or A1UG_RS13760 | -
Dichloromethane chloride-lyase (chloride-hydrolysing) | Dichloromethane + H2O <=> 2 Hydrochloric Acid + formaldehyde | cytosol | - | A1UG_RS00945 or WP_000281691.1 or A1UG_RS04630 | -
formaldehyde:NAD+ oxidoreductase (mycothiol-formylating) | formaldehyde + Mycothiol + NAD+ <=> H+ + NADH + S-Formylmycothiol | cytosol | - | WP_000799949.1 or WP_001289178.1 or A1UG_RS02780 | -
5,6-dihydro-5-fluorouracil amidohydrolase | 5,6-Dihydro-5-fluorouracil + H2O <=> alpha-Fluoro-beta-ureidopropionic acid + H+ | cytosol | - | A1UG_RS11145 or A1UG_RS21640 | -
5-deoxy-5-fluorocytidine aminohydrolase | 5-Deoxy-5-fluorocytidine + H2O + H+ <=> 5-Deoxy-5-fluorouridine + Ammonium | cytosol | - | A1UG_RS18400 | -
N-Formimino-L-aspartate iminohydrolase | H2O + N-Formimino-L-aspartate <=> N-Formyl-L-aspartate + Ammonium | cytosol | - | A1UG_RS18470 | -
ATP:5-fluorodeoxyuridine 5-phosphotransferase | 5-Fluorodeoxyuridine + ATP <=> 5-Fluorodeoxyuridine monophosphate + ADP | cytosol | - | WP_001173653.1 | -
ATP:5-fluorouridine 5-phosphotransferase | 5-Fluorouridine + ATP <=> 5-Fluorouridine monophosphate + ADP | cytosol | - | A1UG_RS06095 or WP_001350149.1 | -
5-fluorouridine monophosphate:diphosphate phospho-alpha-D-ribosyl-transferase | 5-Fluorouracil + H+ + 5-Phospho-alpha-D-ribose 1-diphosphate <=> 5-Fluorouridine monophosphate + Diphosphate | cytosol | - | A1UG_RS09340 or WP_000334223.1 | -
ATP:guanidinoethyyl-methyl-phosphate phosphotransferase | ATP + Guanidinoethyl methyl phosphate <=> ADP + H+ + N-Phosphoguanidinoethyl methyl phosphate | cytosol | - | A1UG_RS08380 or WP_001296288.1 | -
4-Hydroxybenzoylformate carboxy-lyase | 4-Hydroxybenzoylformate + H+ <=> 4-Hydroxybenzaldehyde (iJN746) + CO2 | cytosol | - | A1UG_RS0125190 | -
Trichloroethanol:NAD+ Oxidoreductase | Chloral Hydrate + H+ + NADH => Trichloroethanol + H2O + NAD+ | cytosol | 1.1.1.1 | WP_000234751.1 or WP_001519241.1 or A1UG_RS19280 or WP_000737378.1 or A1UG_RS21065 or A1UG_RS14560 or A1UG_RS00490 or A1UG_RS13690 or WP_001058819.1 or A1UG_RS17850 or A1UG_RS01995 | -
4-Hydroxymethylsalicylaldehyde: NAD+ Oxidoreductase | 2-Hydroxy-4-hydroxymethyl-benzaldehyde + H2O + NAD+ <=> 4-Hydroxymethylsalicylate + 2 H+ + NADH | cytosol | - | A1UG_RS02780 or WP_001289178.1 or WP_000799949.1 | -
1-Hydroxy-2-naphthaldehyde: NAD+ Oxidoreductase | 1-Hydroxy-2-naphthaldehyde + H2O + NAD+ <=> 1-Hydroxy-2-naphthoate + 2 H+ + NADH | cytosol | - | WP_000799949.1 or WP_001289178.1 or A1UG_RS02780 | -
2-hydroxy-6-oxocyclohexane-1-carbonyl-CoA hydrolase (decyclizing) | 6-Oxo-2-hydroxycyclohexane-1-carboxyl-CoA + H2O <=> 3-Hydroxypimelyl-CoA + H+ | cytosol | - | A1UG_RS10110 or A1UG_RS19205 | -
4-hydroxy-5-phenyltetrahydro-1,3-oxazin-2-one:NAD+ oxidoreductase | 4-Hydroxy-5-phenyltetrahydro-1,3-oxazin-2-one + NAD+ <=> 5-Phenyl-1,3-oxazinane-2,4-dione + H+ + NADH | cytosol | - | A1UG_RS17850 or WP_001058819.1 or A1UG_RS01995 or A1UG_RS21065 or A1UG_RS13690 or A1UG_RS00490 or A1UG_RS14560 or WP_001519241.1 or WP_000234751.1 or WP_000737378.1 or A1UG_RS19280 | -
3-Isopropylbut-3-enoyl-CoA thioesterase | 3-Isopropylbut-3-enoyl-CoA + H2O <=> 3-Isopropylbut-3-enoic acid + CoA + 2 H+ | cytosol | - | A1UG_RS10110 or A1UG_RS19205 | -
2-Ketocyclohexane-1-carboxyl-CoA Hydrolase | 2-Oxocyclohexane-1-carbonyl-CoA + H2O <=> 2 H+ + Pimeloyl-CoA | cytosol | - | A1UG_RS19205 or A1UG_RS10110 | -
ATP:5-methyldeoxycytidine-5-phosphate phosphotransferase | ATP + Deoxy-5-methylcytidylate <=> 5-Methyldeoxycytidine diphosphate + ADP | cytosol | - | WP_000224573.1 | -
3-Methylsalicylaldehyde: NAD+ Oxidoreductase | H2O + 2-Hydroxy-3-methylbenzaldehyde + NAD+ <=> 3-Methylsalicylate + 2 H+ + NADH | cytosol | - | WP_001289178.1 or A1UG_RS02780 or WP_000799949.1 | -
1-Naphthaldehyde: NAD+ Oxidoreductase | 1-Naphthaldehyde + H2O + NAD+ <=> alpha-Naphthoic acid + 2 H+ + NADH | cytosol | - | WP_001289178.1 or A1UG_RS02780 or WP_000799949.1 | -
2-Naphthaldehyde: NAD+ Oxidoreductase | 2-Naphthaldehyde + H2O + NAD+ <=> beta-Naphthoic acid + 2 H+ + NADH | cytosol | - | WP_000799949.1 or WP_001289178.1 or A1UG_RS02780 | -
Penicillin hydrolase | H2O + Penicillin <=> H+ + Penicilloic acid | cytosol | - | A1UG_RS11145 or A1UG_RS21640 | -
Penicillin G Hydrolase | H2O + Penicillin G => Benzylpenicilloic acid + H+ | cytosol | - | A1UG_RS21640 or A1UG_RS11145 | -
2-phenyl-1,3-propanediol monocarbamate:NAD+ oxidoreductase | 2-Phenyl-1,3-propanediol monocarbamate + NAD+ <=> 3-Carbamoyl-2-phenylpropionaldehyde + H+ + NADH | cytosol | - | A1UG_RS01995 or WP_001058819.1 or A1UG_RS17850 or A1UG_RS14560 or A1UG_RS13690 or A1UG_RS00490 or A1UG_RS21065 or WP_000737378.1 or A1UG_RS19280 or WP_000234751.1 or WP_001519241.1 | -
trans-3-Chloro-2-propene-1-ol:NAD+ oxidoreductase | NAD+ + trans-3-Chloro-2-propene-1-ol <=> H+ + NADH + trans-3-Chloroallyl aldehyde | cytosol | - | WP_000737378.1 or A1UG_RS19280 or WP_001519241.1 or WP_000234751.1 or A1UG_RS00490 or A1UG_RS13690 or A1UG_RS14560 or A1UG_RS21065 or A1UG_RS01995 or A1UG_RS17850 or WP_001058819.1 | -
6-thioinosine 5-monophosphate:NAD+ oxidoreductase | 6-Thioinosine 5-monophosphate + H2O + NAD+ <=> 6-Thioxanthine 5-monophosphate + H+ + NADH | cytosol | - | WP_001296289.1 | -
ATP:viomycin O-phosphotransferase | ATP + Viomycin <=> ADP + H+ + O-Phosphoviomycin | cytosol | - | WP_000002907.1 or A1UG_RS22545 | -

Subsystem: Xenobiotics metabolism